Plant polysaccharide degradation in Streptococcus pneumoniae EU NP03
Subsystem of AGORA2 Streptococcus pneumoniae EU NP03, a genome-scale metabolic model of Streptococcus pneumoniae EU NP03, version 2.01. It holds 8 reactions and 2 genes.

1. a-galactosidase (melibiose), EC 3.2.1.22
   H2O + Melibiose → D-Galactose + D-glucose  (cytosol)
   Genes: CN66_RS12040 or CN66_RS13565

2. a-galactosidase (stachyose), EC 3.2.1.22
   H2O + Stachyose ⇌ D-Galactose + Raffinose  (cytosol)
   Genes: CN66_RS12040 or CN66_RS13565

3. Raffinose galactohydrolase, EC 3.2.1.22
   H2O + Raffinose → D-Galactose + Sucrose  (cytosol)
   Genes: CN66_RS12040 or CN66_RS13565

4. sucrose hydrolyzing enzyme, EC 3.2.1.26
   H2O + Sucrose → D-Fructose + D-glucose  (cytosol)

5. Inulin degradation by beta-2->1-fructanase
   29 H2O + Chicory inulin → 29 D-Fructose + D-glucose  (cytosol)

6. Beta-2-1 fructan degradation, extracellular, EC 3.2.1.65
   2 H2O + Kestose (2 fru, 1 glc inulin-type fructo-oligosaccharide) → 2 D-Fructose + D-glucose  (extracellular space)

7. Beta-2-1 fructan degradation, extracellular, EC 3.2.1.65
   4 H2O + Kestopentaose (4 fru, 1 glc inulin-type fructo-oligosaccharide) → 4 D-Fructose + D-glucose  (extracellular space)

8. Beta-2-1 fructan degradation, extracellular, EC 3.2.1.65
   3 H2O + Kestotetraose (3 fru, 1 glc inulin-type fructo-oligosaccharide) → 3 D-Fructose + D-glucose  (extracellular space)

Genes: CN66_RS12040, CN66_RS13565